Oxidative Phosphorylation in an organism or community that the file does not name
Subsystem of SRR9205623.asm1 (Gibbons-Lab/2021_microbiome_course_data), a genome-scale metabolic model of an organism or community that the file does not name. It holds 23 reactions and 26 genes.
The model file names no subsystems; reactions are grouped by the subsystem or pathway that their identifiers have in BiGG, VMH, KEGG or MetaCyc, so a group may be only a fragment of its pathway.

1. Calcium transport via ABC system (CA2abc), EC 3.6.3.8
   ATP [cytosol] + Calcium [extracellular space] + H2O [cytosol] → ADP [cytosol] + Calcium [cytosol] + H+ [cytosol] + Phosphate [cytosol]
   Genes: k141_25_9
   Rhea 18105, 18106; MetaNetX MNXR96434

2. Cytochrome oxidase bd (ubiquinol-8: 2 protons) (CYTBD)
   2 H+ [cytosol] + 0.5 O2 [cytosol] + Ubiquinol-8 [cytosol] → H2O [cytosol] + 2 H+ [extracellular space] + Ubiquinone-8 [cytosol]
   Genes: k141_25_78 or k141_35_70
   MetaNetX MNXR97031

3. Cytochrome oxidase bd (ubiquinol-8: 2 protons) (periplasm) (CYTBDpp)
   2 H+ [cytosol] + 0.5 O2 [cytosol] + Ubiquinol-8 [cytosol] → H2O [cytosol] + 2 H+ [periplasm] + Ubiquinone-8 [cytosol]
   Genes: k141_25_78 or (k141_25_77 and k141_25_78)
   MetaNetX MNXR97031

4. Glycerol-3-phosphate dehydrogenase (ubiquinone-8) (G3PD5)
   Glycerol 3-phosphate + Ubiquinone-8 → Dihydroxyacetone phosphate + Ubiquinol-8  (cytosol)
   Genes: k141_38_69
   Rhea 28751, 28752; MetaNetX MNXR99880

5. Hydrogenase (ubiquinone-8: 2 protons) (periplasm) (HYD1pp)
   Hydrogen [cytosol] + 2 H+ [cytosol] + Ubiquinone-8 [cytosol] → 2 H+ [periplasm] + Ubiquinol-8 [cytosol]
   Genes: k141_56_9
   Rhea 29059, 29060; MetaNetX MNXR100753

6. L-Lactate dehydrogenase (ubiquinone) (L_LACD2), EC 1.1.2.3
   L-Lactate + Ubiquinone-8 → Pyruvate + Ubiquinol-8  (cytosol)
   Genes: k141_29_24 and k141_29_25
   MetaNetX MNXR101273

7. NADH dehydrogenase (ubiquinone-8 & 3 protons) (periplasm) (NADH16pp), EC 1.6.5.3
   4 H+ [cytosol] + Nicotinamide adenine dinucleotide - reduced [cytosol] + Ubiquinone-8 [cytosol] → 3 H+ [periplasm] + Nicotinamide adenine dinucleotide [cytosol] + Ubiquinol-8 [cytosol]
   Genes: (k141_56_1 and k141_56_10 and k141_56_3 and k141_56_4 and k141_56_7 and k141_56_9) or (k141_56_10 and k141_56_3 and k141_56_4 and k141_56_5 and k141_56_7 and k141_56_8 and k141_56_9) or (k141_56_1 and k141_56_10 and k141_56_3 and k141_56_4 and k141_56_5 and k141_56_7 and k141_56_8 and k141_56_9)
   MetaNetX MNXR101864

8. NADH dehydrogenase (demethylmenaquinone-8 & 3 protons) (periplasm) (NADH18pp), EC 1.6.5.3
   2-Demethylmenaquinone 8 [cytosol] + 4 H+ [cytosol] + Nicotinamide adenine dinucleotide - reduced [cytosol] → 2-Demethylmenaquinol 8 [cytosol] + 3 H+ [periplasm] + Nicotinamide adenine dinucleotide [cytosol]
   Genes: (k141_56_10 and k141_56_3 and k141_56_4 and k141_56_5 and k141_56_7 and k141_56_8 and k141_56_9) or (k141_56_1 and k141_56_10 and k141_56_3 and k141_56_4 and k141_56_5 and k141_56_7 and k141_56_8 and k141_56_9)
   MetaNetX MNXR101866

9. NADH dehydrogenase (ubiquinone-8 ) (NADH5)
   H+ + Nicotinamide adenine dinucleotide - reduced + Ubiquinone-8 → Nicotinamide adenine dinucleotide + Ubiquinol-8  (cytosol)
   Genes: k141_56_1 or (k141_56_2 and k141_56_3 and k141_56_4 and k141_56_5 and k141_56_7 and k141_56_8 and k141_56_9)
   Rhea 29107, 29108; MetaNetX MNXR101872

10. NADH dehydrogenase (demethylmenaquinone-8 & 0 protons) (NADH9)
   2-Demethylmenaquinone 8 + H+ + Nicotinamide adenine dinucleotide - reduced → 2-Demethylmenaquinol 8 + Nicotinamide adenine dinucleotide  (cytosol)
   Genes: (k141_56_10 and k141_56_3 and k141_56_7 and k141_56_8 and k141_56_9) or (k141_56_2 and k141_56_3 and k141_56_4 and k141_56_5 and k141_56_7 and k141_56_8 and k141_56_9)
   Rhea 30507, 30508; MetaNetX MNXR101876

11. NAD transhydrogenase (NADTRHD), EC 1.6.1.1, 1.6.1.2, 1.6.1.3
   Nicotinamide adenine dinucleotide + Nicotinamide adenine dinucleotide phosphate - reduced → Nicotinamide adenine dinucleotide - reduced + Nicotinamide adenine dinucleotide phosphate  (cytosol)
   Genes: k141_46_228
   Rhea 11692, 11693; KEGG R00112; MetaNetX MNXR101898

12. Quinol monooxygenase (Ubiquinol-8) (QMO2)
   2 O2 + Ubiquinol-8 → 2 H+ + 2 Superoxide anion + Ubiquinone-8  (cytosol)
   Rhea 29175, 29176; MetaNetX MNXR103392

13. Succinate dehyrdogenase (SUCD4)
   Flavin adenine dinucleotide reduced + Ubiquinone-8 → Flavin adenine dinucleotide oxidized + Ubiquinol-8  (cytosol)
   Genes: k141_35_155
   MetaNetX MNXR104630

14. Succinate dehydrogenase (irreversible) (SUCDi)
   Ubiquinone-8 + Succinate → Fumarate + Ubiquinol-8  (cytosol)
   Genes: k141_56_91 or (k141_25_117 and k141_56_91)
   Rhea 29187, 29188; MetaNetX MNXR99641

15. NAD(P) transhydrogenase (periplasm) (THD2pp), EC 1.6.1.1
   2 H+ [periplasm] + Nicotinamide adenine dinucleotide - reduced [cytosol] + Nicotinamide adenine dinucleotide phosphate [cytosol] → 2 H+ [cytosol] + Nicotinamide adenine dinucleotide [cytosol] + Nicotinamide adenine dinucleotide phosphate - reduced [cytosol]
   Genes: k141_46_228
   MetaNetX MNXR104805

16. Thioredoxin reductase (NADPH) (TRDR), EC 1.6.4.5, 1.8.1.9
   H+ + Nicotinamide adenine dinucleotide phosphate - reduced + Oxidized thioredoxin → Nicotinamide adenine dinucleotide phosphate + Reduced thioredoxin  (cytosol)
   Genes: k141_35_197 or k141_46_36 or k141_56_130 or k141_56_347 or (k141_46_36 and k141_56_130)
   KEGG R02016; MetaNetX MNXR104766

17. Cytochrome oxidase bd (menaquinol-8: 2 protons) (periplasm) (CYTBD2pp)
   2 H+ [cytosol] + Menaquinol 8 [cytosol] + 0.5 O2 [cytosol] → H2O [cytosol] + 2 H+ [periplasm] + Menaquinone 8 [cytosol]
   Genes: (k141_25_77 and k141_25_78) or (k141_25_77 and k141_25_78 and k141_39_11)
   MetaNetX MNXR97032

18. Glycerol-3-phosphate dehydrogenase (menaquinone-8) (G3PD6)
   Glycerol 3-phosphate + Menaquinone 8 → Dihydroxyacetone phosphate + Menaquinol 8  (cytosol)
   Genes: k141_38_69
   Rhea 29223, 29224; MetaNetX MNXR99881

19. Trithionate Reductase (TTONR1pp)
   Menaquinol 8 [cytosol] + Trithionate [periplasm] → 4 H+ [cytosol] + Menaquinone 8 [cytosol] + Sulfite [periplasm] + Thiosulfate [periplasm]
   MetaNetX MNXR104973

20. L-Lactate dehydrogenase (menaquinone) (L_LACD3), EC 1.1.2.3
   L-Lactate + Menaquinone 8 → Menaquinol 8 + Pyruvate  (cytosol)
   Genes: k141_29_24 and k141_29_25
   MetaNetX MNXR101275

21. NADH dehydrogenase (menaquinone-8 & 0 protons) (NADH10)
   H+ + Menaquinone 8 + Nicotinamide adenine dinucleotide - reduced → Menaquinol 8 + Nicotinamide adenine dinucleotide  (cytosol)
   Genes: (k141_56_10 and k141_56_3 and k141_56_7 and k141_56_8 and k141_56_9) or (k141_56_2 and k141_56_3 and k141_56_4 and k141_56_5 and k141_56_7 and k141_56_8 and k141_56_9)
   Rhea 29243, 29244; MetaNetX MNXR101863

22. NADH dehydrogenase (menaquinone-8 & 3 protons) (periplasm) (NADH17pp), EC 1.6.5.3
   4 H+ [cytosol] + Menaquinone 8 [cytosol] + Nicotinamide adenine dinucleotide - reduced [cytosol] → 3 H+ [periplasm] + Menaquinol 8 [cytosol] + Nicotinamide adenine dinucleotide [cytosol]
   Genes: (k141_56_10 and k141_56_3 and k141_56_4 and k141_56_5 and k141_56_7 and k141_56_8 and k141_56_9) or (k141_56_1 and k141_56_10 and k141_56_3 and k141_56_4 and k141_56_5 and k141_56_7 and k141_56_8 and k141_56_9)
   MetaNetX MNXR101865

23. NADPH Quinone Reductase (Menaquinone-8) (NADPHQR3)
   H+ + Menaquinone 8 + Nicotinamide adenine dinucleotide phosphate - reduced → Menaquinol 8 + Nicotinamide adenine dinucleotide phosphate  (cytosol)
   Genes: k141_50_48
   Rhea 29115, 29116; MetaNetX MNXR101892